One subsystem of bin_038 (David-Lee86/min-com-choc), a genome-scale metabolic model of an organism or community that the file does not name: 3 reactions and 3 genes.

1. L-Aspartate-4-semialdehyde:NADP+ oxidoreductase (phosphorylating)
   L-aspartate 4-semialdehyde + phosphate + NADP+ <=> L-aspartyl-4-phosphate + NADPH + H+  (cytosol)
   Genes: bin_038_contig41_82895_83956_-

2. L-Homoserine:NAD+ oxidoreductase
   L-aspartate 4-semialdehyde + NAD(P)H + H+ => L-homoserine + NAD(P)+  (cytosol)
   Genes: (bin_038_contig41_57706_58542_-) or (bin_038_contig41_58554_58985_-)

3. ATP:L-aspartate 4-phosphotransferase
   L-aspartate + ATP => L-aspartyl-4-phosphate + ADP  (cytosol)

Subsystem: L-homoserine biosynthesis